Chloroalkane and chloroalkene degradation in Homo sapiens
Subsystem of iBM3063 (saranicolesousa/S4WC), a genome-scale metabolic model of Homo sapiens. It holds 3 reactions and 1 gene.
The model file names no subsystems; reactions are grouped by the subsystem or pathway that their identifiers have in BiGG, VMH, KEGG or MetaCyc, so a group may be only a fragment of its pathway.

- H2O + NAD + trans-3-Chloroallyl aldehyde ⇌ 2 H+ + NADH + trans-3-Chloroacrylic acid in the cytosol. Fatty aldehyde dehydrogenase HFD1 (EC 1.2.1.3), encoded by DSG1. added after new annotation (PR #142) | model.S(942,3664) curated (PR #222) | model.S(947,3664) curated (PR #222);Added from model Yeast8.4.2, from metaDraft
- H2O + NAD + cis-3-Chloroallyl aldehyde ⇌ 2 H+ + NADH + cis-3-Chloroacrylic acid in the cytosol. Fatty aldehyde dehydrogenase HFD1 (EC 1.2.1.3), encoded by DSG1. added after new annotation (PR #142) | model.S(942,3665) curated (PR #222) | model.S(947,3665) curated (PR #222);Added from model Yeast8.4.2, from metaDraft
- H2O + NAD + Chloroacetaldehyde ⇌ 2 H+ + NADH + Chloroacetic acid in the cytosol. Chloroacetaldehyde:NAD+ oxidoreductase (EC 1.2.1.3), encoded by DSG1. added after new annotation (PR #142) | model.S(601,3666) curated (PR #222);Added from model Yeast8.4.2, from metaDraft